One subsystem of 552398.0 (lanl/friendlyNets), a genome-scale metabolic model of Ruminococcaceae bacterium D16: 4 reactions and 4 genes.
The model file names no subsystems; reactions are grouped by the subsystem or pathway that their identifiers have in BiGG, VMH, KEGG or MetaCyc, so a group may be only a fragment of its pathway.

1. Sedoheptulose 1,7-bisphosphate D-glyceraldehyde-3-phosphate-lyase, EC 4.1.2.-, 4.1.2.13
   Sedoheptulose 1,7-bisphosphate ⇌ D-Erythrose4-phosphate + Glycerone-phosphate  (cytosol)
   Genes: EGJ47836.2

2. D-Fructose 6-phosphate:D-glyceraldehyde-3-phosphate glycolaldehyde transferase, EC 2.2.1.1
   D-fructose-6-phosphate + Glyceraldehyde3-phosphate ⇌ D-Xylulose5-phosphate + D-Erythrose4-phosphate  (cytosol)
   Genes: EGJ48297.1 or EGJ48296.2

3. D-fructose-6-phosphate D-erythrose-4-phosphate-lyase (adding phosphate; acetyl-phosphate-forming), EC 4.1.2.22
   Phosphate + D-fructose-6-phosphate → H2O + Acetylphosphate + D-Erythrose4-phosphate  (cytosol)
   Genes: EGJ47753.1

4. Sedoheptulose 1,7-bisphosphate 1-phosphohydrolase, EC 3.1.3.11, 3.1.3.37
   H2O + Sedoheptulose 1,7-bisphosphate → Phosphate + Sedoheptulose7-phosphate  (cytosol)

Genes: EGJ47836.2, EGJ47753.1, EGJ48297.1, EGJ48296.2

Subsystem: Carbon fixation in photosynthetic organisms